One subsystem of Generic genome-scale metabolic model of Homo sapiens (QuantitativeBiology/ai-hackathon-humangem), a genome-scale metabolic model of Homo sapiens: 13 reactions and 9 genes.

1. medium-chain acyl-CoA dehydrogenase (4(R),8-dimethyl-nonanoyl-CoA), EC 1.3.8.7, 1.3.8.8
   4(R),8-dimethyl-nonanoyl-CoA + FAD => 4(R),8-dimethyl-trans-2-nonenoyl-CoA + FADH2  (mitochondria)
   Genes: ACADL or ACADM
   Evidence: PMID 10407780, 9819701, 9469587, 10407780, 9819701, 9469587

2. enoyl-CoA hydratase (4(R),8-dimethyl-trans-2-nonenoyl-CoA), EC 4.2.1.17
   4(R),8-dimethyl-trans-2-nonenoyl-CoA + H2O => 3(S)-hydroxy-4(R),8-dimethyl-nonanoyl-CoA  (mitochondria)
   Genes: HADHA or ECHS1
   Evidence: PMID 10407780, 9819701, 9469587, 10407780, 9819701, 9469587

3. 3-hydroxyacyl-CoA dehydrogenase (3(S)-hydroxy-4(R),8-dimethyl-nonanoyl-CoA), EC 1.1.1.35, 1.1.1.211
   3(S)-hydroxy-4(R),8-dimethyl-nonanoyl-CoA + NAD+ => 3-oxo-4(R),8-dimethyl-nonanoyl-CoA + H+ + NADH  (mitochondria)
   Genes: HSD17B10 and HADHA and HADH
   Evidence: PMID 10407780, 9819701, 9469587, 10407780, 9819701, 9469587

4. acetyl-CoA C-acyltransferase (3-oxo-4(R),8-dimethyl-nonanoyl-CoA), EC 2.3.1.16, 1.1.1.211
   3-oxo-4(R),8-dimethyl-nonanoyl-CoA + CoA => 2(R),6-dimethyl-heptanoyl-CoA + acetyl-CoA  (mitochondria)
   Genes: HADHA and HADHB and ACAA2
   Evidence: PMID 10407780, 9819701, 9469587, 10407780, 9819701, 9469587

5. alpha-methylacyl-CoA racemase (2(R),6-dimethyl-heptanoyl-CoA), EC 5.1.99.4
   2(R),6-dimethyl-heptanoyl-CoA => 2(S),6-dimethyl-heptanoyl-CoA  (mitochondria)
   Genes: AMACR
   Evidence: PMID 10407780, 9819701, 9469587, 10407780, 9819701, 9469587

6. medium-chain acyl-CoA dehydrogenase (2(S),6-dimethyl-heptanoyl-CoA), EC 1.3.8.7, 1.3.8.8
   2(S),6-dimethyl-heptanoyl-CoA + FAD => 2,6-dimethyl-trans-2-heptenoyl-CoA + FADH2  (mitochondria)
   Genes: ACADL or ACADM
   Evidence: PMID 10407780, 9819701, 9469587, 9819701, 9469587, 10407780

7. enoyl-CoA hydratase (2,6-dimethyl-trans-2-heptenoyl-CoA), EC 4.2.1.17
   2,6-dimethyl-trans-2-heptenoyl-CoA + H2O => 3(S)-hydroxy-2(S),6-dimethyl-heptanoyl-CoA  (mitochondria)
   Genes: HADHA or ECHS1
   Evidence: PMID 9469587, 10407780, 9819701, 9469587, 10407780, 9819701

8. 3-hydroxyacyl-CoA dehydrogenase (3(S)-hydroxy-2(S),6-dimethyl-heptanoyl-CoA), EC 1.1.1.35, 1.1.1.211
   3(S)-hydroxy-2(S),6-dimethyl-heptanoyl-CoA + NAD+ => 3-oxo-(2S)-methylisocapryloyl-CoA + H+ + NADH  (mitochondria)
   Genes: HSD17B10 and HADHA and HADH
   Evidence: PMID 10407780, 9819701, 9469587, 10407780, 9819701, 9469587

9. acetyl-CoA C-acyltransferase (3-oxo-(2S)-methylisocapryloyl-CoA), EC 2.3.1.16, 1.1.1.211
   3-oxo-(2S)-methylisocapryloyl-CoA + CoA => 4-methyl-pentanoyl-CoA + propanoyl-CoA  (mitochondria)
   Genes: HADHA and HADHB and ACAA2
   Evidence: PMID 10407780, 9819701, 9469587, 10407780, 9819701, 9469587

10. medium-chain acyl-CoA dehydrogenase (4-methyl-pentanoyl-CoA), EC 1.3.8.7, 1.3.8.8
   4-methyl-pentanoyl-CoA + FAD => 4-methyl-trans-2-pentenoyl-CoA + FADH2  (mitochondria)
   Genes: ACADL or ACADM
   Evidence: PMID 9469587, 9819701, 9819701, 10407780, 10407780, 9469587

11. enoyl-CoA hydratase, short chain (4-methyl-trans-2-pentenoyl-CoA), EC 4.2.1.17
   4-methyl-trans-2-pentenoyl-CoA + H2O => 3(S)-hydroxy-4-methyl-pentanoyl-CoA  (mitochondria)
   Genes: ECHS1
   Evidence: PMID 10407780, 9819701, 9469587, 10407780, 9819701, 9469587

12. 3-hydroxyacyl-CoA dehydrogenase (3(S)-hydroxy-4-methyl-pentanoyl-CoA), EC 1.1.1.35, 1.1.1.211
   3(S)-hydroxy-4-methyl-pentanoyl-CoA + NAD+ => 3-oxo-4-methyl-pentanoyl-CoA + H+ + NADH  (mitochondria)
   Genes: HSD17B10 and HADHA and HADH
   Evidence: PMID 10407780, 9819701, 9469587, 10407780, 9819701, 9469587

13. acetyl-CoA C-acyltransferase (3-oxo-4-methyl-pentanoyl-CoA), EC 2.3.1.16, 1.1.1.211
   3-oxo-4-methyl-pentanoyl-CoA + CoA => acetyl-CoA + isobutyryl-CoA  (mitochondria)
   Genes: HADHA and HADHB and ACAA2
   Evidence: PMID 10407780, 9819701, 9469587, 10407780, 9819701, 9469587

Subsystem: Beta oxidation of branched-chain fatty acids (mitochondrial)